# Nucleotide metabolism - Mesorhizobium japonicum MAFF 303099
KEGG pathway mlo01232
Organism: Mesorhizobium japonicum MAFF 303099 (Prokaryotes > Bacteria > Alphaproteobacteria > Mesorhizobium)
Derived from the reference map by orthology, which does not show that the pathway is active here.
Class: Pathway map

[Guanine ribonucleotide biosynthesis, IMP => GDP,GTP (module M00050, complete in this genome)]
Step 1: IMP => Xanthosine 5'-phosphate. IMP + NAD+ + H2O <=> Xanthosine 5'-phosphate + NADH + H+ (R01130, EC 1.1.1.205). Catalysed by IMP dehydrogenase: mlr8350.
Step 2: Xanthosine 5'-phosphate => GMP. ATP + Xanthosine 5'-phosphate + Ammonia <=> AMP + Diphosphate + GMP (R01230, EC 6.3.5.2). Catalysed by GMP synthase (glutamine-hydrolysing): mll4216, mll8746, mlr6950. Alternatively: ATP + Xanthosine 5'-phosphate + L-Glutamine + H2O <=> AMP + Diphosphate + GMP + L-Glutamate (R01231, EC 6.3.5.2). Catalysed by GMP synthase (glutamine-hydrolysing): mll4216, mll8746, mlr6950.
Step 3: GMP <=> GDP. ATP + GMP <=> ADP + GDP (R00332, EC 2.7.4.8). Catalysed by guanylate kinase: mlr7857.
Step 4: GDP <=> GTP. ATP + GDP <=> ADP + GTP (R00330, EC 2.7.4.6). Catalysed by nucleoside-diphosphate kinase: mll7917.

[Pyrimidine ribonucleotide biosynthesis, UMP => UDP/UTP,CDP/CTP (module M00052, complete in this genome)]
Step 1: UMP <=> UDP. ATP + UMP <=> ADP + UDP (R00158, EC 2.7.4.22). Catalysed by uridylate kinase: mll0643.
Step 2: UDP <=> UTP. ATP + UDP <=> ADP + UTP (R00156, EC 2.7.4.6). Catalysed by nucleoside-diphosphate kinase: mll7917.
Step 3: UTP => CTP. ATP + UTP + Ammonia <=> ADP + Orthophosphate + CTP (R00571, EC 6.3.4.2). Catalysed by CTP synthase: mll0606. Alternatively: ATP + UTP + L-Glutamine + H2O <=> ADP + Orthophosphate + CTP + L-Glutamate (R00573, EC 6.3.4.2). Catalysed by CTP synthase: mll0606.
Step 4: CTP <=> CDP. ATP + CDP <=> ADP + CTP (R00570, EC 2.7.4.6). Catalysed by nucleoside-diphosphate kinase: mll7917.

[Adenine ribonucleotide degradation, AMP => Urate (module M00958, complete in this genome)]
Step 1: AMP => IMP. Reaction R00181. No gene is listed for this step.
Step 2: IMP => Inosine. IMP + H2O <=> Inosine + Orthophosphate (R01126, EC 3.1.3.5). Catalysed by 5'/3'-nucleotidase: survival protein (mll1080); 5'-nucleotidase / UDP-sugar diphosphatase: mlr3017.
Step 3: From the substrate of step 1: AMP => Adenosine. AMP + H2O <=> Adenosine + Orthophosphate (R00183, EC 3.1.3.5). Catalysed by 5'/3'-nucleotidase: survival protein; 5'-nucleotidase / UDP-sugar diphosphatase: mlr3017.
Step 4: Adenosine => Inosine. Adenosine + H2O <=> Inosine + Ammonia (R01560, EC 3.5.4.4). Catalysed by adenosine deaminase: mll3163; purine-nucleoside/S-methyl-5'-thioadenosine phosphorylase / adenosine deaminase: mlr2681.
Step 5: Inosine <=> Hypoxanthine. Inosine + Orthophosphate <=> Hypoxanthine + alpha-D-Ribose 1-phosphate (R01863, EC 2.4.2.1). Catalysed by purine-nucleoside phosphorylase: mlr3159; purine-nucleoside phosphorylase: mll0765; purine-nucleoside/S-methyl-5'-thioadenosine phosphorylase / adenosine deaminase: mlr2681.
Step 6: Hypoxanthine => Xanthine. Hypoxanthine + NAD+ + H2O <=> Xanthine + NADH + H+ (R01768, EC 1.17.1.4). Catalysed by xanthine dehydrogenase YagR molybdenum-binding subunit: mlr1927; xanthine dehydrogenase YagS FAD-binding subunit: mlr1926; xanthine dehydrogenase small subunit: xanthine dehydrogenase (mlr5134); xanthine dehydrogenase large subunit: xanthine dehydrogenase (mlr5135); xanthine dehydrogenase YagT iron-sulfur-binding subunit: mlr1925.
Step 7: Xanthine => Urate. Xanthine + NAD+ + H2O <=> Urate + NADH + H+ (R02103, EC 1.17.1.4). Catalysed by xanthine dehydrogenase YagR molybdenum-binding subunit: mlr1927; xanthine dehydrogenase YagS FAD-binding subunit: mlr1926; xanthine dehydrogenase small subunit: xanthine dehydrogenase; xanthine dehydrogenase large subunit: xanthine dehydrogenase; xanthine dehydrogenase YagT iron-sulfur-binding subunit: mlr1925.

[Adenine ribonucleotide biosynthesis, IMP => ADP,ATP (module M00049, complete in this genome)]
Step 1: IMP => N6-(1,2-Dicarboxyethyl)-AMP. GTP + IMP + L-Aspartate <=> GDP + Orthophosphate + N6-(1,2-Dicarboxyethyl)-AMP (R01135, EC 6.3.4.4). Catalysed by adenylosuccinate synthase: mll3873.
Step 2: N6-(1,2-Dicarboxyethyl)-AMP => AMP. N6-(1,2-Dicarboxyethyl)-AMP <=> Fumarate + AMP (R01083, EC 4.3.2.2). Catalysed by adenylosuccinate lyase: mll0079.
Step 3: AMP <=> ADP. ATP + AMP <=> 2 ADP (R00127, EC 2.7.4.3). Catalysed by adenylate kinase: mlr0322.
Step 4: ADP <=> ATP. ATP + NDP <=> ADP + Nucleoside triphosphate (R00331, EC 2.7.4.6). Catalysed by nucleoside-diphosphate kinase: mll7917.

[Guanine ribonucleotide degradation, GMP => Urate (module M00959, complete in this genome)]
Step 1: GMP => Guanosine. GMP + H2O <=> Guanosine + Orthophosphate (R01227, EC 3.1.3.5). Catalysed by 5'/3'-nucleotidase: survival protein; 5'-nucleotidase / UDP-sugar diphosphatase: mlr3017.
Step 2: Guanosine <=> Guanine. Guanosine + Orthophosphate <=> Guanine + alpha-D-Ribose 1-phosphate (R02147, EC 2.4.2.1). Catalysed by purine-nucleoside phosphorylase: mlr3159; purine-nucleoside phosphorylase: mll0765; purine-nucleoside/S-methyl-5'-thioadenosine phosphorylase / adenosine deaminase: mlr2681.
Step 3: Guanine => Xanthine. Guanine + H2O <=> Xanthine + Ammonia (R01676, EC 3.5.4.3). Catalysed by guanine deaminase: mlr5142.
Step 4: Xanthine => Urate. Reaction R02103 (mlr1927, mlr1926, xanthine dehydrogenase, mlr1925), as in step 7 of module M00958.

[Deoxyribonucleotide biosynthesis, ADP/GDP/CDP/UDP => dATP/dGTP/dCTP/dUTP (module M00053, partly present)]
Step 1: ADP => dADP. dADP + Thioredoxin disulfide + H2O <=> Thioredoxin + ADP (R02017, EC 1.17.4.1). Catalysed by ribonucleoside-diphosphate reductase alpha chain: mll0136.
Step 2: dADP <=> dATP. ATP + dADP <=> ADP + dATP (R01137, EC 2.7.4.6). Catalysed by nucleoside-diphosphate kinase: mll7917.
Step 3: New starting compound: GDP => dGDP. dGDP + Thioredoxin disulfide + H2O <=> GDP + Thioredoxin (R02019, EC 1.17.4.1). Catalysed by ribonucleoside-diphosphate reductase alpha chain: mll0136.
Step 4: dGDP <=> dGTP. ATP + dGDP <=> ADP + dGTP (R01857, EC 2.7.4.6). Catalysed by nucleoside-diphosphate kinase: mll7917.
Step 5: New starting compound: CDP => dCDP. dCDP + Thioredoxin disulfide + H2O <=> Thioredoxin + CDP (R02024, EC 1.17.4.1). Catalysed by ribonucleoside-diphosphate reductase alpha chain: mll0136.
Step 6: dCDP <=> dCTP. ATP + dCDP <=> ADP + dCTP (R02326, EC 2.7.4.6). Catalysed by nucleoside-diphosphate kinase: mll7917.
Step 7: New starting compound: UDP <=> dUDP. dUDP + Thioredoxin disulfide + H2O <=> Thioredoxin + UDP (R02018, EC 1.17.4.1). Catalysed by ribonucleoside-diphosphate reductase alpha chain: mll0136.
Step 8: dUDP <=> dUTP. ATP + dUDP <=> ADP + dUTP (R02331, EC 2.7.4.6). Catalysed by nucleoside-diphosphate kinase: mll7917.

[Pyrimidine deoxyribonucleotide biosynthesis, UDP => dTTP (module M00938, partly present)]
Step 1: UDP <=> dUDP. Reaction R02018 (mll0136), as in step 7 of module M00053.
Step 2: dUDP <=> dUTP. Reaction R02331 (mll7917), as in step 8 of module M00053.
Step 3: dUTP => dUMP. dUTP + H2O <=> dUMP + Diphosphate (R02100, EC 3.6.1.23). Catalysed by dUTP diphosphatase: mll5345.
Step 4: dUMP => dTMP. dUMP + 5,10-Methylenetetrahydrofolate <=> Dihydrofolate + dTMP (R02101, EC 2.1.1.45). Catalysed by thymidylate synthase: mll1467.
Step 5: dTMP => dTDP. ATP + dTMP <=> ADP + dTDP (R02094, EC 2.7.4.9). Catalysed by dTMP kinase: mll0424.
Step 6: dTDP <=> dTTP. ATP + dTDP <=> ADP + dTTP (R02093, EC 2.7.4.6). Catalysed by nucleoside-diphosphate kinase: mll7917.

[Further reactions]
AMP => Adenine. AMP + H2O <=> Adenine + D-Ribose 5-phosphate (R00182, EC 3.2.2.4). Catalysed by AMP nucleosidase: mll7714.
Adenine <=> AMP. AMP + Diphosphate <=> Adenine + 5-Phospho-alpha-D-ribose 1-diphosphate (R00190, EC 2.4.2.7). Catalysed by adenine phosphoribosyltransferase: mll2701.
Adenine => Hypoxanthine. Adenine + H2O <=> Hypoxanthine + Ammonia (R01244, EC 3.5.4.2). Catalysed by adenine deaminase: mlr0157.
Hypoxanthine => IMP. IMP + Diphosphate <=> Hypoxanthine + 5-Phospho-alpha-D-ribose 1-diphosphate (R01132, EC 2.4.2.8). Catalysed by hypoxanthine phosphoribosyltransferase: mll3520.
dGTP => Deoxyguanosine. dGTP + H2O <=> Deoxyguanosine + Triphosphate (R01856, EC 3.1.5.1). Catalysed by dGTPase: mll1093, mlr6429.
dGMP => Deoxyguanosine. dGMP + H2O <=> Deoxyguanosine + Orthophosphate (R01968, EC 3.1.3.5, 3.1.3.89). Catalysed by 5'/3'-nucleotidase: survival protein; 5'-nucleotidase: mll7788; 5'-nucleotidase / UDP-sugar diphosphatase: mlr3017.
Deoxyguanosine <=> Guanine. Deoxyguanosine + Orthophosphate <=> Guanine + 2-Deoxy-D-ribose 1-phosphate (R01969, EC 2.4.2.1). Catalysed by purine-nucleoside phosphorylase: mlr3159; purine-nucleoside phosphorylase: mll0765.
Guanine => GMP. GMP + Diphosphate <=> Guanine + 5-Phospho-alpha-D-ribose 1-diphosphate (R01229, EC 2.4.2.22, 2.4.2.8). Catalysed by hypoxanthine phosphoribosyltransferase: mll3520; xanthine phosphoribosyltransferase: mll0141.
dGMP <=> dGDP. ATP + dGMP <=> ADP + dGDP (R02090, EC 2.7.4.8). Catalysed by guanylate kinase: mlr7857.
Cytosine => Uracil. Cytosine + H2O <=> Uracil + Ammonia (R00974, EC 3.5.4.1). Catalysed by cytosine/creatinine deaminase: mll1290, mlr5363.
Uracil => UMP. UMP + Diphosphate <=> Uracil + 5-Phospho-alpha-D-ribose 1-diphosphate (R00966, EC 2.4.2.9). Catalysed by uracil phosphoribosyltransferase: mll3162.
UMP => Uridine. UMP + H2O <=> Uridine + Orthophosphate (R00963, EC 3.1.3.5). Catalysed by 5'/3'-nucleotidase: survival protein; 5'-nucleotidase / UDP-sugar diphosphatase: mlr3017.
Uridine => Uracil. Uridine + H2O <=> Uracil + D-Ribose (R01080, EC 3.2.2.3). Catalysed by inosine/uridine nucleosidase: mlr2009.
CMP => Cytidine. CMP + H2O <=> Cytidine + Orthophosphate (R00511, EC 3.1.3.5). Catalysed by 5'/3'-nucleotidase: survival protein; 5'-nucleotidase / UDP-sugar diphosphatase: mlr3017.
CMP <=> CDP. ATP + CMP <=> ADP + CDP (R00512, EC 2.7.4.25). Catalysed by CMP/dCMP kinase: mll5212.
Cytidine => Uridine. Cytidine + H2O <=> Uridine + Ammonia (R01878, EC 3.5.4.5). Catalysed by cytidine deaminase: mlr3158.
dUMP => dUDP. ATP + dUMP <=> ADP + dUDP (R02098, EC 2.7.4.9). Catalysed by dTMP kinase: mll0424.
dUMP => Deoxyuridine. dUMP + H2O <=> Deoxyuridine + Orthophosphate (R02102, EC 3.1.3.5, 3.1.3.89). Catalysed by 5'/3'-nucleotidase: survival protein; 5'-nucleotidase: mll7788; 5'-nucleotidase / UDP-sugar diphosphatase: mlr3017.
Deoxyuridine => dUMP. ATP + Deoxyuridine <=> ADP + dUMP (R02099, EC 2.7.1.21). Catalysed by thymidine kinase: mlr2747.
dCMP => Deoxycytidine. dCMP + H2O <=> Deoxycytidine + Orthophosphate (R01664, EC 3.1.3.5, 3.1.3.89). Catalysed by 5'/3'-nucleotidase: survival protein; 5'-nucleotidase: mll7788; 5'-nucleotidase / UDP-sugar diphosphatase: mlr3017.
dCMP <=> dCDP. ATP + dCMP <=> ADP + dCDP (R01665, EC 2.7.4.25). Catalysed by CMP/dCMP kinase: mll5212.
Deoxycytidine => Deoxyuridine. Deoxycytidine + H2O <=> Deoxyuridine + Ammonia (R02485, EC 3.5.4.5). Catalysed by cytidine deaminase: mlr3158.
dCTP => dUTP. dCTP + H2O <=> dUTP + Ammonia (R02325, EC 3.5.4.13). Catalysed by dCTP deaminase: mlr5652.
dTMP => Thymidine. dTMP + H2O <=> Thymidine + Orthophosphate (R01569, EC 3.1.3.5, 3.1.3.89). Catalysed by 5'/3'-nucleotidase: survival protein; 5'-nucleotidase: mll7788; 5'-nucleotidase / UDP-sugar diphosphatase: mlr3017.
Thymidine => dTMP. ATP + Thymidine <=> ADP + dTMP (R01567, EC 2.7.1.21). Catalysed by thymidine kinase: mlr2747.
Thymidine <=> Thymine. Thymidine + Orthophosphate <=> Thymine + 2-Deoxy-D-ribose 1-phosphate (R01570, EC 2.4.2.4). Catalysed by thymidine phosphorylase: mlr3160.
dTTP => dTMP. dTTP + H2O <=> dTMP + Diphosphate (R11323, EC 3.6.1.9, 3.6.1.-). Catalysed by nucleoside triphosphate diphosphatase: mll0404; nucleoside triphosphate pyrophosphatase: mll6452, mlr4491.
Inosine => Hypoxanthine. Inosine + H2O <=> Hypoxanthine + D-Ribose (R01770, EC 3.2.2.2). Catalysed by inosine/uridine nucleosidase: mlr2009.
Adenosine <=> Adenine. Adenosine + Orthophosphate <=> Adenine + alpha-D-Ribose 1-phosphate (R01561, EC 2.4.2.1). Catalysed by purine-nucleoside phosphorylase: mlr3159; purine-nucleoside phosphorylase: mll0765; purine-nucleoside/S-methyl-5'-thioadenosine phosphorylase / adenosine deaminase: mlr2681.
Xanthine => Xanthosine 5'-phosphate. Xanthosine 5'-phosphate + Diphosphate <=> Xanthine + 5-Phospho-alpha-D-ribose 1-diphosphate (R02142, EC 2.4.2.22, 2.4.2.8). Catalysed by hypoxanthine phosphoribosyltransferase: mll3520; xanthine phosphoribosyltransferase: mll0141.
Xanthosine 5'-phosphate => Xanthosine. Xanthosine 5'-phosphate + H2O <=> Xanthosine + Orthophosphate (R02719, EC 3.1.3.5). Catalysed by 5'/3'-nucleotidase: survival protein; 5'-nucleotidase / UDP-sugar diphosphatase: mlr3017.
Xanthosine <=> Xanthine. Xanthosine + Orthophosphate <=> Xanthine + alpha-D-Ribose 1-phosphate (R02297, EC 2.4.2.1). Catalysed by purine-nucleoside phosphorylase: mlr3159; purine-nucleoside phosphorylase: mll0765.
ATP => AMP. ATP + H2O <=> AMP + Diphosphate (R00087, EC 3.6.1.9). Catalysed by nucleoside triphosphate diphosphatase: mll0404.
GTP => GMP. GTP + H2O <=> GMP + Diphosphate (R00426, EC 3.6.1.9). Catalysed by nucleoside triphosphate diphosphatase: mll0404.
UTP => UMP. UTP + H2O <=> UMP + Diphosphate (R00662, EC 3.6.1.9, 3.6.1.-). Catalysed by nucleoside triphosphate diphosphatase: mll0404; nucleoside triphosphate pyrophosphatase: mll6452, mlr4491.
CTP => CMP. CTP + H2O <=> CMP + Diphosphate (R00515, EC 3.6.1.9, 3.6.1.-). Catalysed by nucleoside triphosphate diphosphatase: mll0404; nucleoside triphosphate pyrophosphatase: mll6452, mlr4491.
XTP => Xanthosine 5'-phosphate. XTP + H2O <=> Xanthosine 5'-phosphate + Diphosphate (R02720, EC 3.6.1.66). Catalysed by XTP/dITP diphosphohydrolase: mlr4626.
dIDP <=> dITP. ATP + dIDP <=> ADP + dITP (R03530, EC 2.7.4.6). Catalysed by nucleoside-diphosphate kinase: mll7917.
dITP => 2'-Deoxyinosine 5'-phosphate. dITP + H2O <=> 2'-Deoxyinosine 5'-phosphate + Diphosphate (R03531, EC 3.6.1.66). Catalysed by XTP/dITP diphosphohydrolase: mlr4626.
2'-Deoxyinosine 5'-phosphate => Deoxyinosine. 2'-Deoxyinosine 5'-phosphate + H2O <=> Deoxyinosine + Orthophosphate (R12958, EC 3.1.3.5, 3.1.3.89). Catalysed by 5'/3'-nucleotidase: survival protein; 5'-nucleotidase: mll7788; 5'-nucleotidase / UDP-sugar diphosphatase: mlr3017.
Deoxyinosine <=> Hypoxanthine. Deoxyinosine + Orthophosphate <=> Hypoxanthine + 2-Deoxy-D-ribose 1-phosphate (R02748, EC 2.4.2.1). Catalysed by purine-nucleoside phosphorylase: mlr3159; purine-nucleoside phosphorylase: mll0765.
IDP <=> ITP. ATP + IDP <=> ADP + ITP (R00722, EC 2.7.4.6). Catalysed by nucleoside-diphosphate kinase: mll7917.
dAMP <=> dADP. ATP + dAMP <=> ADP + dADP (R01547, EC 2.7.4.3). Catalysed by adenylate kinase: mlr0322.
dAMP => Deoxyadenosine. dAMP + H2O <=> Deoxyadenosine + Orthophosphate (R02088, EC 3.1.3.5, 3.1.3.89). Catalysed by 5'/3'-nucleotidase: survival protein; 5'-nucleotidase: mll7788; 5'-nucleotidase / UDP-sugar diphosphatase: mlr3017.
Deoxyadenosine => Deoxyinosine. Deoxyadenosine + H2O <=> Deoxyinosine + Ammonia (R02556, EC 3.5.4.4). Catalysed by adenosine deaminase: mll3163.
Deoxyadenosine <=> Adenine. Deoxyadenosine + Orthophosphate <=> Adenine + 2-Deoxy-D-ribose 1-phosphate (R02557, EC 2.4.2.1). Catalysed by purine-nucleoside phosphorylase: mlr3159; purine-nucleoside phosphorylase: mll0765.

[Modules complete in this genome]
Adenine ribonucleotide biosynthesis, IMP => ADP,ATP (M00049)
Guanine ribonucleotide biosynthesis, IMP => GDP,GTP (M00050)
Pyrimidine ribonucleotide biosynthesis, UMP => UDP/UTP,CDP/CTP (M00052)
Guanine ribonucleotide degradation, GMP => Urate (M00959)
Adenine ribonucleotide degradation, AMP => Urate (M00958)
